A KEGG organism pathway
Organism: Brucella suis VBI22 (Prokaryotes > Bacteria > Alphaproteobacteria > Brucella)
The steps and any description are KEGG's general ones. This genome's genes are matched to them by orthology.

Genes:
- BSVBI22_B0420: acetyltransferase [K03818; EC 2.3.1.-]
- BSVBI22_B0424: undecaprenyl-phosphate alpha-N-acetylglucosaminyltransferase, putative [K02851; EC 2.7.8.33, 2.7.8.35]
- cysE (BSVBI22_A1258): serine acetyltransferase [K00640; EC 2.3.1.30]

This pathway is Exopolysaccharide biosynthesis - Brucella suis VBI22.
KEGG pathway bsv00543
Class: Metabolism > Glycan biosynthesis and metabolism
